One subsystem of 2173.0 (lanl/friendlyNets), a genome-scale metabolic model of Methanobrevibacter smithii: 3 reactions.
The model file names no subsystems; reactions are grouped by the subsystem or pathway that their identifiers have in BiGG, VMH, KEGG or MetaCyc, so a group may be only a fragment of its pathway.

1. 1,4-dihydroxy-2-naphthoate octaprenyltransferase, EC 2.5.1.74
   1-4-Dihydroxy-2-naphthoate + Farnesylfarnesylgeraniol -> 2-Demethylmenaquinol 8 + CO2 + PPi  (cytosol)

2. S-adenosylmethione:2-demthylmenaquinole methyltransferase (menaquinone 8), EC 2.1.1.163
   S-Adenosyl-L-methionine + 2-Demethylmenaquinol 8 -> S-Adenosyl-homocysteine + H+ + Menaquinol 8  (cytosol)

3. 5-demethylubiquinone-8 methyltransferase, EC 2.1.1.64
   S-Adenosyl-L-methionine + 2-Octaprenyl-3-methyl-5-hydroxy-6-methoxy-1,4-benzoquinone -> S-Adenosyl-homocysteine + H+ + Ubiquinol-8  (cytosol)

Subsystem: superpathway of chorismate metabolism